# Taurine and hypotaurine metabolism - Staphylococcus aureus subsp. aureus TW20 (MRSA)
KEGG pathway suw00430
Organism: Staphylococcus aureus subsp. aureus TW20 (MRSA) (Prokaryotes > Bacteria > Bacilli > Staphylococcus)
The steps and any description are KEGG's general ones. This genome's genes are matched to them by orthology.
Class: Metabolism > Metabolism of other amino acids

## Phosphate acetyltransferase-acetate kinase pathway, acetyl-CoA => acetate (module M00579, complete in this genome)
1) Acetyl-CoA <=> Acetyl phosphate. Acetyl-CoA + Orthophosphate <=> CoA + Acetyl phosphate (R00230, EC 2.3.1.8). Catalysed by phosphate acetyltransferase: pta (SATW20_06570).
2) Acetyl phosphate <=> Acetate. ATP + Acetate <=> ADP + Acetyl phosphate (R00315, EC 2.7.2.1). Catalysed by acetate kinase: ackA (SATW20_17020).

## Further reactions
- L-Glutamate => 2-Oxoglutarate. L-Glutamate + NAD+ + H2O <=> 2-Oxoglutarate + Ammonia + NADH + H+ (R00243, EC 1.4.1.2). Catalysed by glutamate dehydrogenase: SATW20_09580.
- Taurine => 5-L-Glutamyl-taurine. (5-L-Glutamyl)-peptide + Taurine <=> Peptide + 5-L-Glutamyl-taurine (R01687, EC 2.3.2.2). Catalysed by gamma-glutamyltranspeptidase / glutathione hydrolase: SATW20_02110.
- L-Alanine <=> Pyruvate. L-Alanine + NAD+ + H2O <=> Pyruvate + Ammonia + NADH + H+ (R00396, EC 1.4.1.1). Catalysed by alanine dehydrogenase: ald2 (SATW20_14390), ald1 (SATW20_17000).

## Modules complete in this genome
- Phosphate acetyltransferase-acetate kinase pathway, acetyl-CoA => acetate (M00579)
